Path2Models BMID000000140678: Fatty acid biosynthesis
Organism: Brevibacillus brevis (strain 47 / JCM 6285 / NBRC 100599)
44 reactions and 33 genes.
The model assigns no subsystems; reactions are grouped by the KEGG pathway of their KEGG reaction, so a group may be only a fragment of its pathway. Arrows are two-way because the pipeline did not curate directions.

reaction | equation | compartment | EC | gene rule | PMID
MNXR1835_i: Hexadecanoyl-[acyl-carrier protein]:malonyl-CoA C-acyltransferase(decarboxylating, oxoacyl- and enoyl-reducing) | H(+) + NADH(2-) + trans-Hexadec-2-enoyl-[acp] <=> NAD(+) + palmitoyl-[acyl-carrier protein] | intracellular | 1.3.1.9, 2.3.1.86 | BBR47_38940 or BBR47_40230 or BBR47_10320 | -
MNXR1836_i: Hexadecanoyl-[acyl-carrier protein:malonyl-CoA C-acyltransferase(decarboxylating, oxoacyl- and enoyl-reducing and thioester-hydrolysing) | H(+) + trans-Hexadec-2-enoyl-[acp] + NADPH <=> NADP(+) + palmitoyl-[acyl-carrier protein] | intracellular | 1.3.1.10, 2.3.1.85 | BBR47_10320 or BBR47_38940 or BBR47_40230 | -
MNXR36453_i: R07762 | CO(2) + 3-Oxostearoyl-[acp] + holo-[acyl-carrier protein] <=> carboxyacetyl-[acyl-carrier protein] + palmitoyl-[acyl-carrier protein] | intracellular | 2.3.1.179, 2.3.1.199, 2.3.1.41 | BBR47_36230 or BBR47_43790 | -
MNXR36022_i: Acyl-[acyl-carrier-protein]:malonyl-[acyl-carrier-protein] C-acyltransferase (decarboxylating) | acetyl-[acyl-carrier protein] + carboxyacetyl-[acyl-carrier protein] <=> acetoacetyl-[acyl-carrier protein] + CO(2) + holo-[acyl-carrier protein] | intracellular | 2.3.1.179, 2.3.1.180, 2.3.1.41, 2.3.1.85, 2.3.1.86 | BBR47_18270 or BBR47_25830 or BBR47_36270 or BBR47_46770 or BBR47_36230 or BBR47_43790 | -
MNXR35617_i: acetyl-CoA:[acyl-carrier-protein] S-acetyltransferase | CoA + acetyl-[acyl-carrier protein] <=> acetyl-CoA(4-) + holo-[acyl-carrier protein] | intracellular | 2.3.1.179, 2.3.1.180, 2.3.1.38, 2.3.1.41, 2.3.1.85, 2.3.1.86 | BBR47_18270 or BBR47_25830 or BBR47_36270 or BBR47_46770 | -
MNXR36129_i: Tetradecanoyl-[acyl-carrier protein]:malonyl-[acyl-carrier-protein] C-acyltransferase (decarboxylating) | CO(2) + 3-oxopalmitoyl-[acyl-carrier protein] + holo-[acyl-carrier protein] <=> carboxyacetyl-[acyl-carrier protein] + myristoyl-[acyl-carrier protein] | intracellular | 2.3.1.179, 2.3.1.180, 2.3.1.41, 2.3.1.85, 2.3.1.86 | BBR47_36230 or BBR47_43790 | -
MNXR54913_i: dodecanoyl-[acyl-carrier-protein]:malonyl-[acyl-carrier-protein] C-acyltransferase (decarboxylating) | CO(2) + 3-Oxotetradecanoyl-[acp] + holo-[acyl-carrier protein] <=> carboxyacetyl-[acyl-carrier protein] + a dodecanoyl-[acp] | intracellular | 2.3.1.179, 2.3.1.180, 2.3.1.41, 2.3.1.85, 2.3.1.86 | BBR47_36230 or BBR47_43790 | -
MNXR55308_i: Dodecanoyl-[acyl-carrier protein]:malonyl-CoA C-acyltransferase(decarboxylating, oxoacyl- and enoyl-reducing) | H(+) + NADH(2-) + trans-Dodec-2-enoyl-[acp] <=> a dodecanoyl-[acp] + NAD(+) | intracellular | 1.3.1.9, 2.3.1.86 | BBR47_38940 or BBR47_40230 or BBR47_10320 | -
MNXR55309_i: Dodecanoyl-[acyl-carrier protein]: malonyl-CoA C-acyltransferase(decarboxylating, oxoacyl- and enoyl-reducing and thioester-hydrolysing) | H(+) + trans-Dodec-2-enoyl-[acp] + NADPH <=> NADP(+) + a dodecanoyl-[acp] | intracellular | 1.3.1.10, 2.3.1.85 | BBR47_10320 or BBR47_38940 or BBR47_40230 | -
MNXR36855_i: Dodecanoyl-[acyl-carrier-protein] hydrolase | H2O + a dodecanoyl-[acp] <=> H(+) + laurate + holo-[acyl-carrier protein] | intracellular | 3.1.2.14, 3.1.2.21 | - | -
MNXR36128_i: Decanoyl-[acyl-carrier protein]:malonyl-[acyl-carrier-protein] C-acyltransferase (decarboxylating) | CO(2) + 3-Oxododecanoyl-[acp] + holo-[acyl-carrier protein] <=> decanoyl-[acyl-carrier protein] + carboxyacetyl-[acyl-carrier protein] | intracellular | 2.3.1.179, 2.3.1.180, 2.3.1.41, 2.3.1.85, 2.3.1.86 | BBR47_36230 or BBR47_43790 | -
MNXR1825_i: Decanoyl-[acyl-carrier protein]:malonyl-CoA C-acyltransferase(decarboxylating, oxoacyl- and enoyl-reducing) | H(+) + NADH(2-) + trans-Dec-2-enoyl-[acp] <=> decanoyl-[acyl-carrier protein] + NAD(+) | intracellular | 1.3.1.9, 2.3.1.86 | BBR47_38940 or BBR47_40230 or BBR47_10320 | -
MNXR1826_i: Decanoyl-[acyl-carrier protein]:malonyl-CoA C-acyltransferase(decarboxylating, oxoacyl- and enoyl-reducing and thioester-hydrolysing) | H(+) + trans-Dec-2-enoyl-[acp] + NADPH <=> decanoyl-[acyl-carrier protein] + NADP(+) | intracellular | 1.3.1.10, 2.3.1.85 | BBR47_10320 or BBR47_38940 or BBR47_40230 | -
MNXR1844_i: Butyryl-[acyl-carrier protein]:malonyl-CoA C-acyltransferase(decarboxylating, oxoacyl- and enoyl-reducing and thioester-hydrolysing) | H(+) + But-2-enoyl-[acyl-carrier protein] + NADPH <=> Butyryl-[acp] + NADP(+) | intracellular | 1.3.1.10 | BBR47_10320 or BBR47_38940 or BBR47_40230 | -
MNXR1843_i: Butyryl-[acyl-carrier protein]:malonyl-CoA C-acyltransferase(decarboxylating, oxoacyl- and enoyl-reducing) | H(+) + NADH(2-) + But-2-enoyl-[acyl-carrier protein] <=> Butyryl-[acp] + NAD(+) | intracellular | 1.3.1.9, 2.3.1.86 | BBR47_38940 or BBR47_40230 or BBR47_10320 | -
MNXR36125_i: butyryl-[acyl-carrier protein]:malonyl-[acyl-carrier-protein] C-acyltransferase (decarboxylating) | CO(2) + 3-Oxohexanoyl-[acp] + holo-[acyl-carrier protein] <=> carboxyacetyl-[acyl-carrier protein] + Butyryl-[acp] | intracellular | 2.3.1.179, 2.3.1.180, 2.3.1.41, 2.3.1.85, 2.3.1.86 | BBR47_36230 or BBR47_43790 | -
MNXR36127_i: Octanoyl-[acyl-carrier protein]:malonyl-[acyl-carrier-protein] C-acyltransferase (decarboxylating) | CO(2) + 3-Oxodecanoyl-[acp] + holo-[acyl-carrier protein] <=> carboxyacetyl-[acyl-carrier protein] + octanoyl-[acyl-carrier protein] | intracellular | 2.3.1.179, 2.3.1.180, 2.3.1.41, 2.3.1.85, 2.3.1.86 | BBR47_36230 or BBR47_43790 | -
MNXR36126_i: hexanoyl-[acyl-carrier protein]:malonyl-[acyl-carrier-protein] C-acyltransferase (decarboxylating) | CO(2) + 3-Oxooctanoyl-[acp] + holo-[acyl-carrier protein] <=> carboxyacetyl-[acyl-carrier protein] + Hexanoyl-[acp] | intracellular | 2.3.1.179, 2.3.1.180, 2.3.1.41, 2.3.1.85, 2.3.1.86 | BBR47_36230 or BBR47_43790 | -
MNXR1845_i: Hexanoyl-[acyl-carrier protein]:malonyl-CoA C-acyltransferase(decarboxylating, oxoacyl- and enoyl-reducing) | H(+) + NADH(2-) + trans-Hex-2-enoyl-[acp] <=> Hexanoyl-[acp] + NAD(+) | intracellular | 1.3.1.9, 2.3.1.86 | BBR47_38940 or BBR47_40230 or BBR47_10320 | -
MNXR1846_i: Hexanoyl-[acyl-carrier protein]:oxoacyl- and enoyl-reducing and thioester-hydrolysing) | H(+) + trans-Hex-2-enoyl-[acp] + NADPH <=> Hexanoyl-[acp] + NADP(+) | intracellular | 1.3.1.10, 2.3.1.85 | BBR47_10320 or BBR47_38940 or BBR47_40230 | -
MNXR1832_i: Tetradecanoyl-[acyl-carrier protein]:malonyl-CoA C-acyltransferase(decarboxylating, oxoacyl- and enoyl-reducing and thioester-hydrolysing) | H(+) + trans-Tetradec-2-enoyl-[acp] + NADPH <=> NADP(+) + myristoyl-[acyl-carrier protein] | intracellular | 1.3.1.10, 2.3.1.85 | BBR47_10320 or BBR47_38940 or BBR47_40230 | -
MNXR1831_i: Tetradecanoyl-[acyl-carrier protein]:malonyl-CoA C-acyltransferase(decarboxylating, oxoacyl- and enoyl-reducing) | H(+) + NADH(2-) + trans-Tetradec-2-enoyl-[acp] <=> myristoyl-[acyl-carrier protein] + NAD(+) | intracellular | 1.3.1.9, 2.3.1.86 | BBR47_38940 or BBR47_40230 or BBR47_10320 | -
MNXR1847_i: Octanoyl-[acyl-carrier protein]:malonyl-CoA C-acyltransferase(decarboxylating, oxoacyl- and enoyl-reducing) | H(+) + NADH(2-) + trans-Oct-2-enoyl-[acp] <=> NAD(+) + octanoyl-[acyl-carrier protein] | intracellular | 1.3.1.9, 2.3.1.86 | BBR47_38940 or BBR47_40230 or BBR47_10320 | -
MNXR1839_i: R07765 | H(+) + NADH(2-) + (2E)-Octadecenoyl-[acp] <=> Octadecanoyl-[acyl-carrier protein] + NAD(+) | intracellular | 1.3.1.93 | BBR47_40230 or BBR47_38940 | -
MNXR1848_i: Octanoyl-[acyl-carrier protein]:malonyl-CoA C-acyltransferase(decarboxylating, oxoacyl- and enoyl-reducing and thioester-hydrolysing) | H(+) + trans-Oct-2-enoyl-[acp] + NADPH <=> NADP(+) + octanoyl-[acyl-carrier protein] | intracellular | 1.3.1.10, 2.3.1.85 | BBR47_10320 or BBR47_38940 or BBR47_40230 | -
MNXR192_i: R07763 | H(+) + 3-Oxostearoyl-[acp] + NADPH <=> 3-Hydroxyoctadecanoyl-[acp] + NADP(+) | intracellular | 1.1.1.100 | BBR47_11710 or BBR47_15800 or BBR47_22080 or BBR47_25270 or BBR47_27240 or BBR47_30550 or BBR47_34040 or BBR47_36250 or BBR47_56470 | -
MNXR148_i: R07764 | H2O + (2E)-Octadecenoyl-[acp] <=> 3-Hydroxyoctadecanoyl-[acp] | intracellular | 4.2.1.134 | BBR47_54220 | -
MNXR190_i: (3R)-3-Hydroxypalmitoyl-[acyl-carrier-protein]:NADP+ oxidoreductase | H(+) + 3-oxopalmitoyl-[acyl-carrier protein] + NADPH <=> (3R)-3-Hydroxypalmitoyl-[acyl-carrier protein] + NADP(+) | intracellular | 1.1.1.100, 2.3.1.85, 2.3.1.86 | BBR47_11710 or BBR47_15800 or BBR47_22080 or BBR47_25270 or BBR47_27240 or BBR47_30550 or BBR47_34040 or BBR47_36250 or BBR47_56470 | -
MNXR146_i: (3R)-3-Hydroxypalmitoyl-[acyl-carrier-protein] hydro-lyase | H2O + trans-Hexadec-2-enoyl-[acp] <=> (3R)-3-Hydroxypalmitoyl-[acyl-carrier protein] | intracellular | 2.3.1.85, 2.3.1.86, 4.2.1.59, 4.2.1.61 | BBR47_54220 | -
MNXR188_i: (3R)-3-Hydroxytetradecanoyl-[acyl-carrier-protein]:NADP+ oxidoreductase | H(+) + 3-Oxotetradecanoyl-[acp] + NADPH <=> (3R)-3-Hydroxytetradecanoyl-[acyl-carrier protein] + NADP(+) | intracellular | 1.1.1.100, 2.3.1.85, 2.3.1.86 | BBR47_11710 or BBR47_15800 or BBR47_22080 or BBR47_25270 or BBR47_27240 or BBR47_30550 or BBR47_34040 or BBR47_36250 or BBR47_56470 | -
MNXR144_i: (3R)-3-Hydroxypalmitoyl-[acyl-carrier-protein] hydro-lyase | H2O + trans-Tetradec-2-enoyl-[acp] <=> (3R)-3-Hydroxytetradecanoyl-[acyl-carrier protein] | intracellular | 2.3.1.85, 2.3.1.86, 4.2.1.59, 4.2.1.61 | BBR47_54220 | -
MNXR186_i: (3R)-3-Hydroxydodecanoyl-[acyl-carrier-protein]:NADP+ oxidoreductase | H(+) + 3-Oxododecanoyl-[acp] + NADPH <=> (R)-3-Hydroxydodecanoyl-[acp] + NADP(+) | intracellular | 1.1.1.100, 2.3.1.85, 2.3.1.86 | BBR47_11710 or BBR47_15800 or BBR47_22080 or BBR47_25270 or BBR47_27240 or BBR47_30550 or BBR47_34040 or BBR47_36250 or BBR47_56470 | -
MNXR142_i: (3R)-3-Hydroxybutanoyl-[acyl-carrier-protein] hydro-lyase | H2O + trans-Dodec-2-enoyl-[acp] <=> (R)-3-Hydroxydodecanoyl-[acp] | intracellular | 2.3.1.85, 2.3.1.86, 4.2.1.58, 4.2.1.59, 4.2.1.60, 4.2.1.61 | BBR47_54220 | -
MNXR185_i: (3R)-3-Hydroxydecanoyl-[acyl-carrier-protein]:NADP+ oxidoreductase | H(+) + 3-Oxodecanoyl-[acp] + NADPH <=> (3R)-3-Hydroxydecanoyl-[acyl-carrier protein] + NADP(+) | intracellular | 1.1.1.100, 2.3.1.85, 2.3.1.86 | BBR47_11710 or BBR47_15800 or BBR47_22080 or BBR47_25270 or BBR47_27240 or BBR47_30550 or BBR47_34040 or BBR47_36250 or BBR47_56470 | -
MNXR141_i: (3R)-3-Hydroxybutanoyl-[acyl-carrier-protein] hydro-lyase | H2O + trans-Dec-2-enoyl-[acp] <=> (3R)-3-Hydroxydecanoyl-[acyl-carrier protein] | intracellular | 2.3.1.85, 2.3.1.86, 4.2.1.58, 4.2.1.59, 4.2.1.60, 4.2.1.61 | BBR47_54220 | -
MNXR196_i: (3R)-3-Hydroxyoctanoyl-[acyl-carrier-protein]:NADP+ oxidoreductase | H(+) + 3-Oxooctanoyl-[acp] + NADPH <=> (3R)-3-Hydroxyoctanoyl-[acyl-carrier protein] + NADP(+) | intracellular | 1.1.1.100, 2.3.1.85, 2.3.1.86 | BBR47_11710 or BBR47_15800 or BBR47_22080 or BBR47_25270 or BBR47_27240 or BBR47_30550 or BBR47_34040 or BBR47_36250 or BBR47_56470 | -
MNXR152_i: (3R)-3-Hydroxybutanoyl-[acyl-carrier-protein] hydro-lyase | H2O + trans-Oct-2-enoyl-[acp] <=> (3R)-3-Hydroxyoctanoyl-[acyl-carrier protein] | intracellular | 2.3.1.85, 2.3.1.86, 4.2.1.58, 4.2.1.59, 4.2.1.61 | BBR47_54220 | -
MNXR195_i: (3R)-3-Hydroxyhexanoyl-[acyl-carrier-protein]:NADP+ oxidoreductase | H(+) + 3-Oxohexanoyl-[acp] + NADPH <=> (R)-3-Hydroxyhexanoyl-[acp] + NADP(+) | intracellular | 1.1.1.100, 2.3.1.85, 2.3.1.86 | BBR47_11710 or BBR47_15800 or BBR47_22080 or BBR47_25270 or BBR47_27240 or BBR47_30550 or BBR47_34040 or BBR47_36250 or BBR47_56470 | -
MNXR151_i: (3R)-3-Hydroxybutanoyl-[acyl-carrier-protein] hydro-lyase | H2O + trans-Hex-2-enoyl-[acp] <=> (R)-3-Hydroxyhexanoyl-[acp] | intracellular | 2.3.1.85, 2.3.1.86, 4.2.1.58, 4.2.1.59 | BBR47_54220 | -
MNXR15709_i: (3R)-3-Hydroxybutanoyl-[acyl-carrier protein]:NADP+ oxidoreductase | H(+) + acetoacetyl-[acyl-carrier protein] + NADPH <=> NADP(+) + (3R)-3-Hydroxybutanoyl-[acyl-carrier protein] | intracellular | 1.1.1.100, 2.3.1.85, 2.3.1.86 | BBR47_11710 or BBR47_15800 or BBR47_22080 or BBR47_25270 or BBR47_27240 or BBR47_30550 or BBR47_34040 or BBR47_36250 or BBR47_56470 | -
MNXR7646_i: (3R)-3-Hydroxybutanoyl-[acyl-carrier-protein] hydro-lyase | H2O + But-2-enoyl-[acyl-carrier protein] <=> (3R)-3-Hydroxybutanoyl-[acyl-carrier protein] | intracellular | 4.2.1.58, 4.2.1.59 | BBR47_54220 | -
MNXR35619_i: Malonyl-CoA:[acyl-carrier-protein] S-malonyltransferase | CoA + carboxyacetyl-[acyl-carrier protein] <=> malonyl-CoA(5-) + holo-[acyl-carrier protein] | intracellular | 2.3.1.0, 2.3.1.39, 2.3.1.85, 2.3.1.86 | BBR47_31940 or BBR47_36260 | -
MNXR358_i: Acetyl-CoA:carbon-dioxide ligase (ADP-forming) | H(+) + malonyl-CoA(5-) + ADP + phosphate <=> acetyl-CoA(4-) + ATP + bicarbonate | intracellular | 6.4.1.2 | BBR47_13810 or BBR47_13820 or BBR47_23300 or BBR47_23310 or BBR47_26920 or BBR47_31840 or BBR47_38580 or BBR47_38590 | -
MNXR2003_i: Palmitate:CoA ligase (AMP-forming) | diphosphate(3-) + AMP + palmitoyl-CoA <=> palmitate + CoA + ATP | intracellular | 6.2.1.12, 6.2.1.3 | BBR47_16670 or BBR47_31270 or MetaCyc_GHYS_2160_MONOMER or MetaCyc_GHYS_2983_MONOMER | -